A KEGG organism pathway
Organism: Porphyromonas gingivalis W83 (Prokaryotes > Bacteria > Bacteroidota > Porphyromonas)
Projected from a reference pathway through KEGG orthologs, so not all of it need apply to this organism.

[Reaction sequence 1]
1) Acetyl-CoA <=> Acetyl phosphate. Acetyl-CoA + Orthophosphate <=> CoA + Acetyl phosphate (R00230, EC 2.3.1.8). Catalysed by phosphate acetyltransferase: pta (PG_1082).
2) Acetyl phosphate <=> Acetate. ATP + Acetate <=> ADP + Acetyl phosphate (R00315, EC 2.7.2.1). Catalysed by acetate kinase: ackA (PG_1081).

[Reaction sequence 2 (genes listed for only part of it)]
1) Acetyl-CoA => Pyruvate. 2 Reduced ferredoxin + Acetyl-CoA + CO2 + 2 H+ <=> 2 Oxidized ferredoxin + Pyruvate + CoA (R01196, EC 1.2.7.1, 1.2.7.11). Catalysed by 2-oxoglutarate/2-oxoacid ferredoxin oxidoreductase subunit alpha: PG_0429, PG_1812; 2-oxoglutarate/2-oxoacid ferredoxin oxidoreductase subunit beta: PG_0430, PG_1810; pyruvate-ferredoxin/flavodoxin oxidoreductase: PG_0548. Alternatively: Pyruvate + CoA + Oxidized flavodoxin <=> Acetyl-CoA + CO2 + Reduced flavodoxin (R10866, EC 1.2.8.1). Catalysed by pyruvate-ferredoxin/flavodoxin oxidoreductase: PG_0548.
2) Pyruvate => Phosphoenolpyruvate. ATP + Pyruvate + Orthophosphate <=> AMP + Phosphoenolpyruvate + Diphosphate (R00206, EC 2.7.9.1). Catalysed by pyruvate, orthophosphate dikinase: ppdK (PG_1017).
3) Phosphoenolpyruvate => Oxaloacetate. Reaction R00345. No gene is listed for this step.
  Alternative to steps 2-3: Pyruvate => Oxaloacetate. ATP + Pyruvate + HCO3- <=> ADP + Orthophosphate + Oxaloacetate (R00344, EC 6.4.1.1). Catalysed by pyruvate carboxylase subunit B: PG_0249.
4) Oxaloacetate => (S)-Malate. (S)-Malate + NAD+ <=> Oxaloacetate + NADH + H+ (R00342, EC 1.1.1.37). Catalysed by malate dehydrogenase: mdh (PG_1949).
5) (S)-Malate <=> Fumarate. (S)-Malate <=> Fumarate + H2O (R01082, EC 4.2.1.2). Catalysed by fumarate hydratase, class I: fumB (PG_1417).
6) Fumarate <=> Succinate. Quinone + Succinate <=> Hydroquinone + Fumarate (R02164, EC 1.3.5.1). Catalysed by succinate dehydrogenase flavoprotein subunit: frdA (PG_1615); succinate dehydrogenase iron-sulfur subunit: frdB (PG_1614); succinate dehydrogenase cytochrome b subunit: PG_1616.
7) Succinate => Succinyl-CoA. Reaction R00405. No gene is listed for this step.
8) Succinyl-CoA => 2-Oxoglutarate. 2 Reduced ferredoxin + Succinyl-CoA + CO2 + 2 H+ <=> 2 Oxidized ferredoxin + 2-Oxoglutarate + CoA (R01197, EC 1.2.7.11, 1.2.7.3). Catalysed by 2-oxoglutarate/2-oxoacid ferredoxin oxidoreductase subunit alpha: PG_0429, PG_1812; 2-oxoglutarate/2-oxoacid ferredoxin oxidoreductase subunit beta: PG_0430, PG_1810; 2-oxoglutarate ferredoxin oxidoreductase subunit delta: PG_1813; 2-oxoglutarate ferredoxin oxidoreductase subunit gamma: PG_1809.
9) 2-Oxoglutarate => Isocitrate. Reaction R00267. No gene is listed for this step.
10) Isocitrate => cis-Aconitate. Reaction R01900. No gene is listed for this step.
11) cis-Aconitate => Citrate. Reaction R01325. No gene is listed for this step.
12) Citrate => (3S)-Citryl-CoA. Reaction R01322. No gene is listed for this step.
13) (3S)-Citryl-CoA => Oxaloacetate + Acetyl-CoA. Reaction R00354. No gene is listed for this step.

[Further reactions]
  (S)-Methylmalonyl-CoA => (R)-Methylmalonyl-CoA. (R)-Methylmalonyl-CoA <=> (S)-Methylmalonyl-CoA (R02765, EC 5.1.99.1). Catalysed by methylmalonyl-CoA/ethylmalonyl-CoA epimerase: PG_1613.
  (R)-Methylmalonyl-CoA <=> Succinyl-CoA (R00833, EC 5.4.99.2). Catalysed by methylmalonyl-CoA mutase: mutA (PG_1656), mutB (PG_1657).
  4-Hydroxybutyryl-CoA => Crotonoyl-CoA. 4-Hydroxybutyryl-CoA <=> Crotonoyl-CoA + H2O (R10782, EC 4.2.1.120). Catalysed by 4-hydroxybutyryl-CoA dehydratase / vinylacetyl-CoA-Delta-isomerase: abfD (PG_0692).
  Formate + Tetrahydrofolate => 10-Formyltetrahydrofolate. Tetrahydrofolate + Formate + ATP <=> ADP + Orthophosphate + 10-Formyltetrahydrofolate (R00943, EC 6.3.4.3). Catalysed by formate--tetrahydrofolate ligase: fhs (PG_1321).
  10-Formyltetrahydrofolate => 5,10-Methenyltetrahydrofolate. 5,10-Methenyltetrahydrofolate + H2O <=> 10-Formyltetrahydrofolate + H+ (R01655, EC 3.5.4.9). Catalysed by methylenetetrahydrofolate dehydrogenase (NADP+) / methenyltetrahydrofolate cyclohydrolase: folD (PG_1116); methenyltetrahydrofolate cyclohydrolase: PG_0325.
  5,10-Methenyltetrahydrofolate => 5,10-Methylenetetrahydrofolate. 5,10-Methylenetetrahydrofolate + NADP+ <=> 5,10-Methenyltetrahydrofolate + NADPH (R01220, EC 1.5.1.5). Catalysed by methylenetetrahydrofolate dehydrogenase (NADP+) / methenyltetrahydrofolate cyclohydrolase: folD.

This pathway is Carbon fixation pathways in prokaryotes - Porphyromonas gingivalis W83.
KEGG pathway pgi00720
Class: Metabolism > Energy metabolism

[Modules complete in this genome]
  Phosphate acetyltransferase-acetate kinase pathway, acetyl-CoA => acetate (M00579)
